Transport [erm, mm] in Saccharomyces cerevisiae S288C
Subsystem of The Consensus Genome-Scale Metabolic Model of Yeast (hongzhonglu/digital_cell_course), a genome-scale metabolic model of Saccharomyces cerevisiae S288C. It holds 30 reactions.

1. phosphatidate (1-16:0, 2-16:1) transport, ER membrane-mitochondrial membrane
   phosphatidate (1-16:0, 2-16:1) [endoplasmic reticulum membrane] <=> phosphatidate (1-16:0, 2-16:1) [mitochondrial membrane]

2. phosphatidate (1-16:1, 2-16:1) transport, ER membrane-mitochondrial membrane
   phosphatidate (1-16:1, 2-16:1) [endoplasmic reticulum membrane] <=> phosphatidate (1-16:1, 2-16:1) [mitochondrial membrane]

3. phosphatidate (1-18:0, 2-16:1) transport, ER membrane-mitochondrial membrane
   phosphatidate (1-18:0, 2-16:1) [endoplasmic reticulum membrane] <=> phosphatidate (1-18:0, 2-16:1) [mitochondrial membrane]

4. phosphatidate (1-18:1, 2-16:1) transport, ER membrane-mitochondrial membrane
   phosphatidate (1-18:1, 2-16:1) [endoplasmic reticulum membrane] <=> phosphatidate (1-18:1, 2-16:1) [mitochondrial membrane]

5. phosphatidate (1-16:0, 2-18:1) transport, ER membrane-mitochondrial membrane
   phosphatidate (1-16:0, 2-18:1) [endoplasmic reticulum membrane] <=> phosphatidate (1-16:0, 2-18:1) [mitochondrial membrane]

6. phosphatidate (1-16:1, 2-18:1) transport, ER membrane-mitochondrial membrane
   phosphatidate (1-16:1, 2-18:1) [endoplasmic reticulum membrane] <=> phosphatidate (1-16:1, 2-18:1) [mitochondrial membrane]

7. phosphatidyl-L-serine (1-16:0, 2-16:1) transport, ER membrane-mitochondrial membrane
   phosphatidyl-L-serine (1-16:0, 2-16:1) [endoplasmic reticulum membrane] <=> phosphatidyl-L-serine (1-16:0, 2-16:1) [mitochondrial membrane]

8. phosphatidyl-L-serine (1-16:1, 2-16:1) transport, ER membrane-mitochondrial membrane
   phosphatidyl-L-serine (1-16:1, 2-16:1) [endoplasmic reticulum membrane] <=> phosphatidyl-L-serine (1-16:1, 2-16:1) [mitochondrial membrane]

9. phosphatidyl-L-serine (1-18:0, 2-16:1) transport, ER membrane-mitochondrial membrane
   phosphatidyl-L-serine (1-18:0, 2-16:1) [endoplasmic reticulum membrane] <=> phosphatidyl-L-serine (1-18:0, 2-16:1) [mitochondrial membrane]

10. phosphatidyl-L-serine (1-18:1, 2-16:1) transport, ER membrane-mitochondrial membrane
   phosphatidyl-L-serine (1-18:1, 2-16:1) [endoplasmic reticulum membrane] <=> phosphatidyl-L-serine (1-18:1, 2-16:1) [mitochondrial membrane]

11. phosphatidyl-L-serine (1-16:0, 2-18:1) transport, ER membrane-mitochondrial membrane
   phosphatidyl-L-serine (1-16:0, 2-18:1) [endoplasmic reticulum membrane] <=> phosphatidyl-L-serine (1-16:0, 2-18:1) [mitochondrial membrane]

12. phosphatidyl-L-serine (1-16:1, 2-18:1) transport, ER membrane-mitochondrial membrane
   phosphatidyl-L-serine (1-16:1, 2-18:1) [endoplasmic reticulum membrane] <=> phosphatidyl-L-serine (1-16:1, 2-18:1) [mitochondrial membrane]

13. phosphatidyl-L-serine (1-18:0, 2-18:1) transport, ER membrane-mitochondrial membrane
   phosphatidyl-L-serine (1-18:0, 2-18:1) [endoplasmic reticulum membrane] <=> phosphatidyl-L-serine (1-18:0, 2-18:1) [mitochondrial membrane]

14. phosphatidyl-L-serine (1-18:1, 2-18:1) transport, ER membrane-mitochondrial membrane
   phosphatidyl-L-serine (1-18:1, 2-18:1) [endoplasmic reticulum membrane] <=> phosphatidyl-L-serine (1-18:1, 2-18:1) [mitochondrial membrane]

15. phosphatidylethanolamine (1-16:0, 2-16:1) transport, mitochondrial membrane-ER membrane
   phosphatidylethanolamine (1-16:0, 2-16:1) [mitochondrial membrane] <=> phosphatidylethanolamine (1-16:0, 2-16:1) [endoplasmic reticulum membrane]

16. phosphatidylethanolamine (1-16:1, 2-16:1) transport, mitochondrial membrane-ER membrane
   phosphatidylethanolamine (1-16:1, 2-16:1) [mitochondrial membrane] <=> phosphatidylethanolamine (1-16:1, 2-16:1) [endoplasmic reticulum membrane]

17. phosphatidylethanolamine (1-18:0, 2-16:1) transport, mitochondrial membrane-ER membrane
   phosphatidylethanolamine (1-18:0, 2-16:1) [mitochondrial membrane] <=> phosphatidylethanolamine (1-18:0, 2-16:1) [endoplasmic reticulum membrane]

18. phosphatidylethanolamine (1-18:1, 2-16:1) transport, mitochondrial membrane-ER membrane
   phosphatidylethanolamine (1-18:1, 2-16:1) [mitochondrial membrane] <=> phosphatidylethanolamine (1-18:1, 2-16:1) [endoplasmic reticulum membrane]

19. phosphatidylethanolamine (1-16:0, 2-18:1) transport, mitochondrial membrane-ER membrane
   phosphatidylethanolamine (1-16:0, 2-18:1) [mitochondrial membrane] <=> phosphatidylethanolamine (1-16:0, 2-18:1) [endoplasmic reticulum membrane]

20. phosphatidylethanolamine (1-16:1, 2-18:1) transport, mitochondrial membrane-ER membrane
   phosphatidylethanolamine (1-16:1, 2-18:1) [mitochondrial membrane] <=> phosphatidylethanolamine (1-16:1, 2-18:1) [endoplasmic reticulum membrane]

21. phosphatidylethanolamine (1-18:0, 2-18:1) transport, mitochondrial membrane-ER membrane
   phosphatidylethanolamine (1-18:0, 2-18:1) [mitochondrial membrane] <=> phosphatidylethanolamine (1-18:0, 2-18:1) [endoplasmic reticulum membrane]

22. phosphatidylethanolamine (1-18:1, 2-18:1) transport, mitochondrial membrane-ER membrane
   phosphatidylethanolamine (1-18:1, 2-18:1) [mitochondrial membrane] <=> phosphatidylethanolamine (1-18:1, 2-18:1) [endoplasmic reticulum membrane]

23. phosphatidylcholine (1-16:0, 2-16:1) transport, ER membrane-mitochondrial membrane
   phosphatidylcholine (1-16:0, 2-16:1) [endoplasmic reticulum membrane] <=> phosphatidylcholine (1-16:0, 2-16:1) [mitochondrial membrane]

24. phosphatidylcholine (1-16:1, 2-16:1) transport, ER membrane-mitochondrial membrane
   phosphatidylcholine (1-16:1, 2-16:1) [endoplasmic reticulum membrane] <=> phosphatidylcholine (1-16:1, 2-16:1) [mitochondrial membrane]

25. phosphatidylcholine (1-18:0, 2-16:1) transport, ER membrane-mitochondrial membrane
   phosphatidylcholine (1-18:0, 2-16:1) [endoplasmic reticulum membrane] <=> phosphatidylcholine (1-18:0, 2-16:1) [mitochondrial membrane]

26. phosphatidylcholine (1-18:1, 2-16:1) transport, ER membrane-mitochondrial membrane
   phosphatidylcholine (1-18:1, 2-16:1) [endoplasmic reticulum membrane] <=> phosphatidylcholine (1-18:1, 2-16:1) [mitochondrial membrane]

27. phosphatidylcholine (1-16:0, 2-18:1) transport, ER membrane-mitochondrial membrane
   phosphatidylcholine (1-16:0, 2-18:1) [endoplasmic reticulum membrane] <=> phosphatidylcholine (1-16:0, 2-18:1) [mitochondrial membrane]

28. phosphatidylcholine (1-16:1, 2-18:1) transport, ER membrane-mitochondrial membrane
   phosphatidylcholine (1-16:1, 2-18:1) [endoplasmic reticulum membrane] <=> phosphatidylcholine (1-16:1, 2-18:1) [mitochondrial membrane]

29. phosphatidylcholine (1-18:0, 2-18:1) transport, ER membrane-mitochondrial membrane
   phosphatidylcholine (1-18:0, 2-18:1) [endoplasmic reticulum membrane] <=> phosphatidylcholine (1-18:0, 2-18:1) [mitochondrial membrane]

30. phosphatidylcholine (1-18:1, 2-18:1) transport, ER membrane-mitochondrial membrane
   phosphatidylcholine (1-18:1, 2-18:1) [endoplasmic reticulum membrane] <=> phosphatidylcholine (1-18:1, 2-18:1) [mitochondrial membrane]